Path2Models BMID000000142032: Amino sugar and nucleotide sugar metabolism
Organism: Rhodobacter sphaeroides (strain ATCC 17025 / ATH 2.4.3)
34 reactions and 54 genes.
The model assigns no subsystems; reactions are grouped by the KEGG pathway of their KEGG reaction, so a group may be only a fragment of its pathway. Arrows are two-way because the pipeline did not curate directions.

1. UDP-glucuronate 4-epimerase (MNXR5459_i), EC 5.1.3.6
   UDP-alpha-D-galacturonate ⇌ UDP-alpha-D-glucuronate(3-)  (intracellular)
   Genes: Rsph17025_4099
   KEGG R01385

2. UDP-glucose:NAD+ 6-oxidoreductase (MNXR24865_i), EC 1.1.1.22
   H2O + UDP-D-glucose(2-) + 2 NAD(+) ⇌ 3 H(+) + 2 NADH(2-) + UDP-alpha-D-glucuronate(3-)  (intracellular)
   Genes: Rsph17025_0579 or Rsph17025_4098 or MetaCyc_GHE1_288_MONOMER or MetaCyc_GHE1_1908_MONOMER
   KEGG R00286

3. UDP-N-acetylmuramate:NADP+ oxidoreductase (MNXR56251_i), EC 1.1.1.158
   H(+) + NADH(2-) + UDP-N-acetyl-3-O-(1-carboxylatovinyl)-alpha-D-glucosamine ⇌ UDP-N-acetyl-alpha-D-muramate + NAD(+)  (intracellular)
   Genes: Rsph17025_0696
   KEGG R03191

4. UDP-N-acetylmuramate:NADP+ oxidoreductase (MNXR55988_i), EC 1.1.1.158
   H(+) + UDP-N-acetyl-3-O-(1-carboxylatovinyl)-alpha-D-glucosamine + NADPH ⇌ NADP(+) + UDP-N-acetyl-alpha-D-muramate  (intracellular)
   Genes: Rsph17025_0696 or MetaCyc_GHE1_2025_MONOMER
   KEGG R03192

5. D-Mannitol:NAD+ 2-oxidoreductase (MNXR376_i), EC 2.7.1.59
   H(+) + N-acetyl-D-glucosamine 6-phosphate + ADP ⇌ N-acetyl-D-glucosamine + ATP  (intracellular)
   Genes: Rsph17025_2813
   KEGG R01201

6. chitobiose N-acetylglucosaminohydrolase (MNXR5635_i), EC 3.2.1.52
   N,N'-diacetylchitobiose + H2O ⇌ 2 N-acetyl-D-glucosamine  (intracellular)
   Genes: Rsph17025_0904 or MetaCyc_GHE1_2232_MONOMER
   KEGG R00022, R06141

7. N-Acetyl-D-glucosamine-6-phosphate amidohydrolase (MNXR542_i), EC 3.5.1.25
   H2O + N-acetyl-D-glucosamine 6-phosphate ⇌ acetate + 2-ammonio-2-deoxy-D-glucopyranose 6-phosphate(1-)  (intracellular)
   Genes: Rsph17025_2730 or MetaCyc_GHE1_4057_MONOMER
   KEGG R02059

8. Chitin amidohydrolase (MNXR35708_i), EC 3.5.1.41
   H2O + chitin ⇌ acetate + chitosan  (intracellular)
   Genes: Rsph17025_3035 or MetaCyc_GHE1_4361_MONOMER
   KEGG R02333

9. L-glutamine:D-fructose-6-phosphate isomerase (deaminating) (MNXR37162_i), EC 2.6.1.16
   L-glutamine zwitterion + beta-D-fructofuranose 6-phosphate(2-) ⇌ 2-ammonio-2-deoxy-D-glucopyranose 6-phosphate(1-) + L-glutamate  (intracellular)
   Genes: Rsph17025_2017 or Rsph17025_4068 or Rsph17025_3213 or Rsph17025_4131 or MetaCyc_GHE1_3344_MONOMER
   KEGG R00768

10. D-glucosamine-6-phosphate aminohydrolase (ketol isomerizing) (MNXR37125_i), EC 3.5.99.6
   H2O + 2-ammonio-2-deoxy-D-glucopyranose 6-phosphate(1-) ⇌ NH4(+) + beta-D-fructofuranose 6-phosphate(2-)  (intracellular)
   Genes: Rsph17025_4131 or Rsph17025_3213 or Rsph17025_2017 or Rsph17025_4068 or MetaCyc_GHE1_324_MONOMER
   KEGG R00765

11. alpha-D-Glucose 6-phosphate ketol-isomerase (MNXR35757_i), EC 5.3.1.9
   beta-D-fructofuranose 6-phosphate(2-) ⇌ alpha-D-glucose 6-phosphate(2-)  (intracellular)
   Genes: Rsph17025_1776 or MetaCyc_GHE1_3103_MONOMER
   KEGG R02740

12. alpha-D-Glucose 1-phosphate 1,6-phosphomutase (MNXR34277_i), EC 5.4.2.10, 5.4.2.2, 5.4.2.5, 5.4.2.6, 5.4.2.8
   alpha-D-glucose 6-phosphate(2-) ⇌ alpha-D-glucose 1-phosphate(2-)  (intracellular)
   Genes: Rsph17025_1137 or MetaCyc_GHE1_2465_MONOMER
   KEGG R00959

13. UTP:alpha-D-glucose-1-phosphate uridylyltransferase (MNXR37123_i), EC 2.7.7.9
   H(+) + diphosphate(3-) + UDP-D-glucose(2-) ⇌ H(+) + UTP (3-) + alpha-D-glucose 1-phosphate(2-)  (intracellular)
   Genes: Rsph17025_1957 or Rsph17025_2751 or MetaCyc_GHE1_4078_MONOMER or MetaCyc_GHE1_3284_MONOMER
   KEGG R00289

14. CTP:alpha-D-glucose-1-phosphate cytidylyltransferase (MNXR33817_i), EC 2.7.7.33
   H(+) + diphosphate(3-) + CDP-D-glucose(2-) ⇌ H(+) + CTP(3-) + alpha-D-glucose 1-phosphate(2-)  (intracellular)
   Genes: Rsph17025_2947 or MetaCyc_GHE1_4274_MONOMER
   KEGG R00956

15. ATP:alpha-D-glucose-1-phosphate adenylyltransferase (MNXR33815_i), EC 2.7.7.27
   H(+) + ATP + alpha-D-glucose 1-phosphate(2-) ⇌ diphosphate(3-) + ADP-D-glucose  (intracellular)
   Genes: Rsph17025_1134 or Rsph17025_2266 or MetaCyc_GHE1_2462_MONOMER or MetaCyc_GHE1_3593_MONOMER
   KEGG R00948

16. GTP:alpha-D-mannose-1-phosphate guanylyltransferase (MNXR3412_i), EC 2.7.7.13
   H(+) + GTP + alpha-D-mannose 1-phosphate(2-) ⇌ diphosphate(3-) + GDP-alpha-D-mannose  (intracellular)
   Genes: Rsph17025_4096
   KEGG R00885

17. GDP:D-mannose-1-phosphate guanylyltransferase (MNXR55693_i), EC 2.7.7.22
   H(+) + GDP-alpha-D-mannose + phosphate ⇌ H(+) + GDP(2-) + alpha-D-mannose 1-phosphate(2-)  (intracellular)
   Genes: Rsph17025_4096
   KEGG R00883

18. D-mannose 6-phosphate 1,6-phosphomutase (MNXR4351_i), EC 5.4.2.8
   alpha-D-mannose 1-phosphate(2-) ⇌ D-mannopyranose 6-phosphate(2-)  (intracellular)
   Genes: Rsph17025_4097
   KEGG R01818

19. Protein-N(pai)-phosphohistidine:sugar N(pai)-phosphotransferase (MNXR15097_i), EC 2.7.1.69
   2 H(+) + D-mannopyranose 6-phosphate(2-) + Protein histidine ⇌ D-mannopyranose + Protein N(pi)-phospho-L-histidine  (intracellular)
   Genes: Rsph17025_2561
   KEGG R02630

20. ATP:D-mannose 6-phosphotransferase (MNXR2949_i), EC 2.7.1.1, 2.7.1.7
   H(+) + D-mannopyranose 6-phosphate(2-) + ADP ⇌ D-mannopyranose + ATP  (intracellular)
   Genes: Rsph17025_2561
   KEGG R01326

21. D-mannose-6-phosphate aldose-ketose-isomerase (MNXR35641_i), EC 5.3.1.8
   beta-D-fructofuranose 6-phosphate(2-) ⇌ D-mannopyranose 6-phosphate(2-)  (intracellular)
   Genes: Rsph17025_4096
   KEGG R00772, R01819

22. UTP:N-acetyl-alpha-D-glucosamine-1-phosphate uridylyltransferase (MNXR5200_i), EC 2.7.7.23
   H(+) + diphosphate(3-) + UDP-N-acetyl-alpha-D-glucosamine(2-) ⇌ H(+) + UTP (3-) + N-acetyl-alpha-D-glucosamine 1-phosphate(2-)  (intracellular)
   Genes: Rsph17025_2016 or MetaCyc_GHE1_3343_MONOMER
   KEGG R00416

23. Acetyl-CoA:D-glucosamine-1-phosphate N-acetyltransferase (MNXR2417_i), EC 2.3.1.157
   H(+) + CoA + N-acetyl-alpha-D-glucosamine 1-phosphate(2-) ⇌ acetyl-CoA(4-) + alpha-D-glucosamine 1-phosphate(1-)  (intracellular)
   Genes: Rsph17025_2016 or MetaCyc_GHE1_3343_MONOMER
   KEGG R05332

24. acetyl-CoA:D-glucosamine-6-phosphate N-acetyltransferase (MNXR375_i), EC 2.3.1.4
   H(+) + CoA + N-acetyl-D-glucosamine 6-phosphate ⇌ acetyl-CoA(4-) + 2-ammonio-2-deoxy-D-glucopyranose 6-phosphate(1-)  (intracellular)
   Genes: Rsph17025_2730
   KEGG R02058

25. D-Glucosamine 1-phosphate 1,6-phosphomutase (MNXR4183_i), EC 5.4.2.10, 5.4.2.2
   alpha-D-glucosamine 1-phosphate(1-) ⇌ 2-ammonio-2-deoxy-D-glucopyranose 6-phosphate(1-)  (intracellular)
   Genes: Rsph17025_0649 or MetaCyc_GHE1_1978_MONOMER
   KEGG R02060

26. UDP-glucose:alpha-D-galactose-1-phosphate uridylyltransferase (MNXR56013_i), EC 2.7.7.12
   alpha-D-galactose 1-phosphate(2-) + UDP-D-glucose(2-) ⇌ alpha-D-glucose 1-phosphate(2-) + UDP-alpha-D-galactose  (intracellular)
   KEGG R00955

27. UDP-glucose 4-epimerase (MNXR55998_i), EC 5.1.3.2
   UDP-D-glucose(2-) ⇌ UDP-alpha-D-galactose  (intracellular)
   Genes: Rsph17025_0580 or Rsph17025_1332 or Rsph17025_2431 or Rsph17025_3445 or Rsph17025_4069 or MetaCyc_GHE1_1909_MONOMER or MetaCyc_GHE1_2660_MONOMER
   KEGG R00291

28. ATP:alpha-D-glucose 6-phosphotransferase (MNXR14890_i), EC 2.7.1.1, 2.7.1.2
   H(+) + alpha-D-glucose 6-phosphate(2-) + ADP ⇌ ATP + alpha-D-glucose  (intracellular)
   Genes: Rsph17025_1145
   KEGG R01786

29. Polyphosphate:D-glucose 6-phosphotransferase (MNXR14977_i), EC 2.7.1.63
   an oligophosphate + alpha-D-glucose ⇌ an oligophosphate + alpha-D-glucose 6-phosphate(2-)  (intracellular)
   Genes: Rsph17025_1145
   KEGG R02189

30. ATP:D-fructose 6-phosphotransferase (MNXR35952_i), EC 2.7.1.1, 2.7.1.4
   H(+) + ADP + beta-D-fructofuranose 6-phosphate(2-) ⇌ beta-D-fructofuranose + ATP  (intracellular)
   Genes: Rsph17025_2239
   KEGG R00760, R00867

31. UDP-6-sulfo-6-deoxyglucose sulfohydrolase (MNXR56706_i), EC 3.13.1.1
   H2O + UDP-alpha-D-6-sulfoquinovose ⇌ UDP-D-glucose(2-) + HSO(3)(-)  (intracellular)
   Genes: Rsph17025_1954
   KEGG R05775

32. Phosphoenolpyruvate:UDP-N-acetyl-D-glucosamine 1-carboxyvinyl-transferase (MNXR55980_i), EC 2.5.1.7
   UDP-N-acetyl-alpha-D-glucosamine(2-) + phosphoenolpyruvate ⇌ UDP-N-acetyl-3-O-(1-carboxylatovinyl)-alpha-D-glucosamine + phosphate  (intracellular)
   Genes: Rsph17025_0591 or MetaCyc_GHE1_1920_MONOMER
   KEGG R00660

33. CDP-3,6-dideoxy-D-glucose 2-epimerase (MNXR26473_i), EC 5.1.3.10
   CDP-3,6-dideoxy-D-mannose(2-) ⇌ CDP-3,6-dideoxy-D-glucose(2-)  (intracellular)
   Genes: Rsph17025_2430
   KEGG R04266

34. N-acetylmuramate 6-phosphate hydro-lyase (N-acetyl-D-glucosamine 6-phosphate forming) (MNXR393_i), EC 4.2.1.126
   (R)-lactate + N-acetyl-D-glucosamine 6-phosphate ⇌ N-acetyl-beta-muramate 6-phosphate + H2O  (intracellular)
   KEGG R08555